A KEGG organism pathway
Organism: Limnohabitans sp. DCL3 (Prokaryotes > Bacteria > Betaproteobacteria > Limnohabitans)
The steps and any description are KEGG's general ones. This genome's genes are matched to them by orthology.
Only part of this genome's gene assignments is listed here.

Reactions:
* Ubiquinone + NADH + H+ => Ubiquinol + NAD+. Ubiquinone + NADH + H+ + 4 H+ <=> Ubiquinol + NAD+ + 4 H+ (R11945, EC 7.1.1.2). Catalysed by NADH-quinone oxidoreductase subunit F: nuoF (ACHEXK_04850); NADH-quinone oxidoreductase subunit H: nuoH (ACHEXK_04860); NADH-quinone oxidoreductase subunit I: nuoI (ACHEXK_04865); NADH-quinone oxidoreductase subunit K: nuoK (ACHEXK_04875); NADH-quinone oxidoreductase subunit L: nuoL (ACHEXK_04880).

Other genes on the map:
* atpE (ACHEXK_14065): F-type H+-transporting ATPase subunit c [K02110]
* atpA (ACHEXK_14050): F-type H+/Na+-transporting ATPase subunit alpha [K02111; EC 7.1.2.2, 7.2.2.1]
* atpD (ACHEXK_14040): F-type H+/Na+-transporting ATPase subunit beta [K02112; EC 7.1.2.2, 7.2.2.1]
* ctaD (ACHEXK_02495): cytochrome c oxidase subunit I [K02274; EC 7.1.1.9]

The pathway described above: Oxidative phosphorylation - Limnohabitans sp. DCL3
KEGG pathway lik00190
Class: Metabolism > Energy metabolism

Modules complete in this genome:
* NADH:quinone oxidoreductase, prokaryotes (M00144)
* Cytochrome c oxidase, prokaryotes (M00155)
* F-type ATPase, prokaryotes and chloroplasts (M00157)
